One subsystem of filtered-Reactions.tbl (DriesClose/Validation-PaRMMoSaHN), a genome-scale metabolic model of an organism or community that the file does not name: 15 reactions and 6 genes.

reaction | equation | compartment | EC | gene rule | PMID
Adenosine:phosphate alpha-D-ribosyltransferase | Phosphate + Adenosine <-> Adenine + Ribose 1-phosphate | cytosol | 2.4.2.1 | NOEMGP_01400 | -
Deoxyadenosine:orthophosphate ribosyltransferase | Phosphate + Deoxyadenosine <-> Adenine + deoxyribose-1-phosphate | cytosol | 2.4.2.1 | NOEMGP_01400 | -
Deoxyguanosine:orthophosphate ribosyltransferase | Phosphate + Deoxyguanosine <-> Guanine + deoxyribose-1-phosphate | cytosol | 2.4.2.2, 2.4.2.4 | NOEMGP_01400 or NOEMGP_05580 | -
guanosine:phosphate alpha-D-ribosyltransferase | Phosphate + Guanosine <-> Ribose 1-phosphate + Guanine | cytosol | 2.4.2.1 | NOEMGP_01400 | -
inosine:phosphate alpha-D-ribosyltransferase | Phosphate + Inosine <-> Ribose 1-phosphate + HYXN | cytosol | 2.4.2.1 | NOEMGP_01400 | -
Deoxyinosine:orthophosphate ribosyltransferase | Phosphate + Deoxyinosine <-> HYXN + deoxyribose-1-phosphate | cytosol | 2.4.2.2, 2.4.2.4 | NOEMGP_01400 or NOEMGP_05580 | -
deoxyuridine:orthophosphate 2-deoxy-D-ribosyltransferase | Phosphate + Deoxyuridine <-> Uracil + deoxyribose-1-phosphate | cytosol | 2.4.2.2, 2.4.2.4 | NOEMGP_01400 or NOEMGP_05580 | -
purine-nucleoside:phosphate ribosyltransferase | Phosphate + Nebularine <-> Ribose 1-phosphate + Purine | cytosol | 2.4.2.1 | NOEMGP_01400 | -
1,2-Ethanediol:NAD+ oxidoreductase | NAD + 1,2-Ethanediol <-> H+ + NADH + Glycolaldehyde | cytosol | 1.1.1.77 | NOEMGP_07960 or NOEMGP_11310 or NOEMGP_12045 or NOEMGP_14250 | -
Propane-1,2-diol:NAD+ oxidoreductase | NAD + 1,2-Propanediol <-> H+ + NADH + L-Lactaldehyde | cytosol | 1.1.1.77 | NOEMGP_07960 or NOEMGP_11310 or NOEMGP_12045 or NOEMGP_14250 | -
(S)-Propane-1,2-diol:NAD+ oxidoreductase | NAD + (2S)-propane-1,2-diol <-> H+ + NADH + L-Lactaldehyde | cytosol | 1.1.1.77 | NOEMGP_07960 or NOEMGP_11310 or NOEMGP_12045 or NOEMGP_14250 | -
N-Ribosylnicotinamide:orthophosphate ribosyltransferase | Phosphate + N-Ribosylnicotinamide -> H+ + Ribose 1-phosphate + Nicotinamide | cytosol | 2.4.2.1 | NOEMGP_01400 | -
Nicotinate D-ribonucleoside:orthophosphate ribosyltransferase | Phosphate + Nicotinate D-ribonucleoside -> H+ + Ribose 1-phosphate + Niacin | cytosol | 2.4.2.1 | NOEMGP_01400 | -
Xanthosine:orthophosphate ribosyltransferase | Phosphate + Xanthosine -> Ribose 1-phosphate + XAN | cytosol | 2.4.2.1 | NOEMGP_01400 | -
(R)-Propane-1,2-diol:NAD+ oxidoreductase | NAD + (R)-1,2-Propanediol <-> H+ + NADH + D-Lactaldehyde | cytosol | 1.1.1.77 | NOEMGP_07960 or NOEMGP_11310 or NOEMGP_12045 or NOEMGP_14250 | -

Genes: NOEMGP_01400, NOEMGP_07960, NOEMGP_11310, NOEMGP_12045, NOEMGP_14250, NOEMGP_05580

Subsystem: PWY-8440